One subsystem of 1196166.3 (emmamglass/PATHGENN), a genome-scale metabolic model of Listeria monocytogenes serotype 1/2a str. 10-0813: 13 reactions and 13 genes.
The model file names no subsystems; reactions are grouped by the subsystem or pathway that their identifiers have in BiGG, VMH, KEGG or MetaCyc, so a group may be only a fragment of its pathway.
The model names genes by KEGG entries, such as lmn:LM5578_2208. These are probably homologs, not this organism's own genes.

reaction | equation | compartment | EC | gene rule | PMID
Acetolactate Synthase | 2 Pyruvate + H+ → ALCTT + CO2 | cytosol | 2.2.1.6 | lmn:LM5578_2208 or lmo:lmo1984 or lmo:lmo1985 | -
2,3-Dihydroxy-3-Methylbutanoate:Nadp+ Oxidoreductase (Isomerizing) | NADPH + H+ + ALCTT ⇌ NADP + 2,3-Dihydroxy-isovalerate | cytosol | 1.1.1.86 | lmt:LMRG_01134 | -
2,3-Dihydroxy-3-methylbutanoate hydro-lyase | 2,3-Dihydroxy-isovalerate → H2O + 3-Methyl-2-oxobutanoate | cytosol | 4.2.1.9 | lmo:lmo1983 | -
3-CH3-2-OXOBUTANOATE-OH-CH3-XFER-RXN | H2O + 3-Methyl-2-oxobutanoate + 5-10-Methylenetetrahydrofolate ⇌ Tetrahydrofolate + 2-Dehydropantoate | cytosol | 2.1.2.11 | lmo:lmo1902 | -
(R)-Pantoate:NADP+ 2-oxidoreductase | NADP + Pantoate ⇌ 2-Dehydropantoate + NADPH + H+ | cytosol | 1.1.1.169 | lmt:LMRG_01195 | -
CoA:apo-[acyl-carrier-protein] pantetheinephosphotransferase | apo-ACP + CoA ⇌ Adenosine 3-5-bisphosphate + ACP | cytosol | 2.7.8.-, 2.7.8.7 | lmo:lmo0885 | -
ATP:pantothenate 4'-phosphotransferase | Pantetheine + ATP ⇌ Phosphopantetheine + ADP + H+ | cytosol | 2.7.1.33, 2.7.1.34 | lmo:lmo0922 or lmt:LMRG_02643 | -
Pantetheine-Phosphate Adenylyltransferase | Phosphopantetheine + ATP → Dephospho-CoA + PPi | cytosol | 2.7.7.3 | lmt:LMRG_01202 | -
Dephospho-Coa Kinase | ATP + Dephospho-CoA → ADP + CoA + H+ | cytosol | 2.7.1.24 | lmt:LMRG_01404 | -
ATP:pantothenate 4'-phosphotransferase | ATP + PAN ⇌ ADP + H+ + 4-phosphopantothenate | cytosol | 2.7.1.33 | lmo:lmo0922 or lmt:LMRG_02643 | -
(R)-4'-Phosphopantothenate:L-Cysteine Ligase | 4-phosphopantothenate + CTP + L-Cysteine → PPi + CMP + 2 H+ + (R)-4'-Phosphopantothenoyl-L-cysteine | cytosol | 6.3.2.5 | lmo:lmo1825 | -
N-[(R)-4'-Phosphopantothenoyl]-L-cysteine carboxy-lyase | (R)-4'-Phosphopantothenoyl-L-cysteine + H+ → CO2 + Phosphopantetheine | cytosol | 4.1.1.36 | lmo:lmo1825 | -
ATP:pantothenate 4'-phosphotransferase | N-Pantothenoylcysteine + ATP ⇌ ADP + H+ + (R)-4'-Phosphopantothenoyl-L-cysteine | cytosol | 2.7.1.33 | lmo:lmo0922 or lmt:LMRG_02643 | -

Genes: lmn:LM5578_2208, lmo:lmo1984, lmo:lmo1985, lmo:lmo1983, lmt:LMRG_01202, lmt:LMRG_01195, lmo:lmo0885, lmo:lmo1825, lmo:lmo0922, lmt:LMRG_02643, lmt:LMRG_01404, lmo:lmo1902, lmt:LMRG_01134

Subsystem: Pantothenate and CoA biosynthesis